Cardiolipin Biosynthesis CL(i-15:0/19:0/20:0/20:0) (PW333971)

Organism: Mus musculus
Category: Metabolic
Propagated by homology from PW247522

Description:
Cardiolipin (CL) is an important component of the inner mitochondrial membrane where it constitutes about 20% of the total lipid composition. It is essential for the optimal function of numerous enzymes that are involved in mitochondrial energy metabolism (Wikipedia). Cardiolipin biosynthesis occurs mainly in the mitochondria, but there also exists an alternative synthesis route for CDP-diacylglycerol that takes place in the endoplasmic reticulum. This second route may supplement this pathway. All membrane-localized enzymes are coloured dark green in the image. First, dihydroxyacetone phosphate (or glycerone phosphate) from glycolysis is used by the cytosolic enzyme glycerol-3-phosphate dehydrogenase [NAD(+)] to synthesize sn-glycerol 3-phosphate. Second, the mitochondrial outer membrane enzyme glycerol-3-phosphate acyltransferase esterifies an acyl-group to the sn-1 position of sn-glycerol 3-phosphate to form 1-acyl-sn-glycerol 3-phosphate (lysophosphatidic acid or LPA). Third, the enzyme 1-acyl-sn-glycerol-3-phosphate acyltransferase converts LPA into phosphatidic acid (PA or 1,2-diacyl-sn-glycerol 3-phosphate) by esterifying an acyl-group to the sn-2 position of the glycerol backbone. PA is then transferred to the inner mitochondrial membrane to continue cardiolipin synthesis. Fourth, magnesium-dependent phosphatidate cytidylyltransferase catalyzes the conversion of PA into CDP-diacylglycerol. Fifth, CDP-diacylglycerol--glycerol-3-phosphate 3-phosphatidyltransferase synthesizes phosphatidylglycerophosphate (PGP). Sixth, phosphatidylglycerophosphatase and protein-tyrosine phosphatase dephosphorylates PGP to form phosphatidylglycerol (PG). Last, cardiolipin synthase catalyzes the synthesis of cardiolipin by transferring a phosphatidyl group from a second CDP-diacylglycerol to PG. It requires a divalent metal cation cofactor.

Reactions among these elements:
1. Dihydroxyacetone phosphate + NADH => Glycerol 3-phosphate + NAD; enzyme: Glycerol-3-phosphate dehydrogenase [NAD(+)], cytoplasmic (Gpd1)
2. Isopentadecanoyl-CoA + Glycerol 3-phosphate => Coenzyme A + LysoPA(i-15:0/0:0); enzyme: Glycerol-3-phosphate acyltransferase

Proteins:
Glycerol-3-phosphate dehydrogenase [NAD(+)], cytoplasmic (Gpd1, P13707); Glycerol-3-phosphate dehydrogenase [NAD(+)], cytoplasmic (Gpd1, Q5DTS5); 1-Acyl-sn-glycerol-3-phosphate acyltransferase epsilon (Agpat5, Q9D1E8); 1-acyl-sn-glycerol-3-phosphate acyltransferase epsilon (Agpat5, Q8CGN6); Phosphatidate cytidylyltransferase 2 (Cds2, Q99L43); Phosphatidate cytidylyltransferase 2 (Cds2, Q6NSU1); CDP-diacylglycerol--glycerol-3-phosphate 3-phosphatidyltransferase, mitochondrial (Pgs1, Q8BHF7); CDP-diacylglycerol--glycerol-3-phosphate 3-phosphatidyltransferase, mitochondrial (Pgs1, Q8R4R7); Phosphatidylglycerophosphatase and protein-tyrosine phosphatase 1 (Ptpmt1, Q66GT5); Phosphatidylglycerophosphatase and protein-tyrosine phosphatase 1 (Ptpmt1, Q9D622); Glycerol-3-phosphate acyltransferase; Cardiolipin synthase

Genes in the diagram:
Gpam, Crls1

Metabolites:
CDP-DG(20:0/20:0); Coenzyme A; Cytidine monophosphate; Cytidine triphosphate; Dihydroxyacetone phosphate; Glycerol 3-phosphate; Hydrogen Ion; Isopentadecanoyl-CoA; LysoPA(i-15:0/0:0); NAD; NADH; Nonadecanoyl-CoA; PG(16:0/16:0); Phosphate; Pyrophosphate; Water